Cell wall biosynthesis in Haemophilus haemolyticus M21621
Subsystem of AGORA2 Haemophilus haemolyticus M21621, a genome-scale metabolic model of Haemophilus haemolyticus M21621, version 2.01. It holds 42 reactions and 23 genes.
Reactions are grouped by the subsystem they have in other AGORA2 strains.

1. glucosamine-1-phosphate N-acetyltransferase, EC 2.3.1.157
   Acetyl-CoA + D-Glucosamine 1-phosphate → N-Acetyl-D-glucosamine 1-phosphate + CoA + H+  (cytoplasm)
   Genes: 1028805.3.1588_5_4.peg

2. glutamine synthetase (uaaAgld), EC 6.3.1.2
   ATP + Ammonium + Undecaprenyl-diphospho-N-acetylmuramoyl-(N-acetylglucosamine)-L-alanyl-D-glutamyl-L-lysyl-D-alanyl-D-alanine → ADP + H+ + phosphate + Undecaprenyl-diphospho-N-acetylmuramoyl-(N-acetylglucosamine)-L-alanyl-D-glutaminyl-L-lysyl-D-alanyl-D-alanine  (cytoplasm)
   Genes: GGC_RS00930

3. Hexadecanoyl(palmitoyl)-glycerol-3-phosphate O-acyltransferase
   Glycerol 3-phosphate + fa6coa,Iso-C16:0 CoA Isohexadecanoyl-CoA ⇌ 1-hexadecanoyl-sn-glycerol 3-phosphate + CoA  (cytoplasm)
   Genes: GGC_RS00565 or (GGC_RS00855 and GGC_RS08360)

4. phosphoglucosamine mutase, EC 5.4.2.10
   D-Glucosamine 1-phosphate ⇌ D-Glucosamine 6-phosphate  (cytoplasm)
   Genes: 1028805.3.1065_3.peg

5. Polyglycerol-phosphate alpha-glucosyltransferase
   Prenol-45n teichoic acid + 45 UDPglucose ⇌ 45 H+ + Prenol-45n teichoic acid-glucose substituted + 45 UDP  (cytoplasm)
   Genes: GGC_RS07240

6. Stearoyl-glycerol-3-phosphate O-acyltransferase
   Glycerol 3-phosphate + Stearoyl-CoA (n-C18:0CoA) → 1-octadecanoyl-sn-glycerol 3-phosphate + CoA  (cytoplasm)
   Genes: GGC_RS00565 or (GGC_RS00855 and GGC_RS08360)

7. Tetradecanoyl-CoA(myristoyl)-glycerol-3-phosphate O-acyltransferase
   Glycerol 3-phosphate + Tetradecanoyl-CoA (n-C14:0CoA) ⇌ 1-tetradecanoyl-sn-glycerol 3-phosphate + CoA  (cytoplasm)
   Genes: GGC_RS00565 or (GGC_RS08360 and GGC_RS00855)

8. DTDP-4-Dehydrorhamnose 3, 5-Epimerase, EC 5.1.3.13
   dTDP-4-dehydro-6-deoxy-alpha-D-glucose(2-) → dTDP-4-dehydro-6-deoxy-L-mannose(2-)  (cytoplasm)

9. Myristoyl-lipoteichoic acid synthesis n=24 linked glucose substituted
   Myristoyllipoteichoic acid (n=24), linked, unsubstituted + 24 UDPglucose ⇌ 24 H+ + Myristoyllipoteichoic acid (n=24), linked, glucose substituted + 24 UDP  (cytoplasm)
   Genes: GGC_RS07240

10. Palmitoyl-lipoteichoic acid synthesis n=24 linked glucose substituted
   Palmitoyllipoteichoic acid (n=24), linked, unsubstituted + 24 UDPglucose ⇌ 24 H+ + Palmitoyllipoteichoic acid (n=24), linked, glucose substituted + 24 UDP  (cytoplasm)
   Genes: GGC_RS07240

11. Stearoyl-lipoteichoic acsd synthesis n=24 linked glucose substituted
   Stearoyllipoteichoic acid (n=24), linked, unsubstituted + 24 UDPglucose ⇌ 24 H+ + Stearoyllipoteichoic acid (n=24), linked, glucose substituted + 24 UDP  (cytoplasm)
   Genes: GGC_RS07240

12. Anteisopentadecanoyl-lipoteichoic acid synthesis n=24 linked glucose substituted
   Anteisopentadecanoyllipoteichoic acid (n=24), linked, unsubstituted + 24 UDPglucose ⇌ Anteisopentadecanoyllipoteichoic acid (n=24), linked, glucose substituted + 24 H+ + 24 UDP  (cytoplasm)
   Genes: GGC_RS07240

13. Anteisoheptadecanoyl-lipoteichoic acid synthesis n=24 linked glucose substituted
   Anteisoheptadecanoyllipoteichoic acid (n=24), linked, unsubstituted + 24 UDPglucose ⇌ Anteisoheptadecanoyllipoteichoic acid (n=24), linked, glucose substituted + 24 H+ + 24 UDP  (cytoplasm)
   Genes: GGC_RS07240

14. Isotetradecanoyl-lipoteichoic acid synthesis n=24 linked glucose substituted
   Isotetradecanoyllipoteichoic acid (n=24), linked, unsubstituted + 24 UDPglucose ⇌ 24 H+ + Isotetradecanoyllipoteichoic acid (n=24), linked, glucose substituted + 24 UDP  (cytoplasm)
   Genes: GGC_RS07240

15. Isopentadecanoyl-lipoteichoic acid synthesis n=24 linked glucose substituted
   Isopentadecanoyllipoteichoic acid (n=24), linked, unsubstituted + 24 UDPglucose ⇌ 24 H+ + Isopentadecanoyllipoteichoic acid (n=24), linked, glucose substituted + 24 UDP  (cytoplasm)
   Genes: GGC_RS07240

16. Isohexadecanoyl-lipoteichoic acid synthesis n=24 linked glucose substituted
   Isohexadecanoyllipoteichoic acid (n=24), linked, unsubstituted + 24 UDPglucose ⇌ 24 H+ + Isohexadecanoyllipoteichoic acid (n=24), linked, glucose substituted + 24 UDP  (cytoplasm)
   Genes: GGC_RS07240

17. Isoheptadecanoyl-lipoteichoic acid synthesis n=24 linked glucose substituted
   Isoheptadecanoyllipoteichoic acid (n=24), linked, unsubstituted + 24 UDPglucose ⇌ 24 H+ + Isoheptadecanoyllipoteichoic acid (n=24), linked, glucose substituted + 24 UDP  (cytoplasm)
   Genes: GGC_RS07240

18. myristoyl-lipoteichoic acid synthesis (n=24), linked, N-acetylglucosamine substituted, EC 2.7.8.-
   Myristoyllipoteichoic acid (n=24), linked, unsubstituted + 24 UDP-N-acetyl-alpha-D-glucosamine(2-) ⇌ 24 H+ + Myristoyllipoteichoic acid (n=24), linked, N-acetyl-D-glucosamine + 24 UDP  (cytoplasm)
   Genes: GGC_RS01150

19. palmitoyl-lipoteichoic acid synthesis (n=24), linked, N-acetylglucosamine substituted, EC 2.7.8.-
   Palmitoyllipoteichoic acid (n=24), linked, unsubstituted + 24 UDP-N-acetyl-alpha-D-glucosamine(2-) ⇌ 24 H+ + Palmitoyllipoteichoic acid (n=24), linked, N-acetyl-D-glucosamine + 24 UDP  (cytoplasm)
   Genes: GGC_RS01150

20. stearoyl-lipoteichoic acid synthesis (n=24), linked, N-acetylglucosamine substituted, EC 2.7.8.-
   Stearoyllipoteichoic acid (n=24), linked, unsubstituted + 24 UDP-N-acetyl-alpha-D-glucosamine(2-) ⇌ 24 H+ + Stearoyllipoteichoic acid (n=24), linked, N-acetyl-D-glucosamine + 24 UDP  (cytoplasm)
   Genes: GGC_RS01150

21. anteisopentadecanoyl-lipoteichoic acid synthesis (n=24), linked, N-acetylglucosamine substituted, EC 2.7.8.-
   Anteisopentadecanoyllipoteichoic acid (n=24), linked, unsubstituted + 24 UDP-N-acetyl-alpha-D-glucosamine(2-) ⇌ Anteisopentadecanoyllipoteichoic acid (n=24), linked, N-acetyl-D-glucosamine + 24 H+ + 24 UDP  (cytoplasm)
   Genes: GGC_RS01150

22. anteisoheptadecanoyl-lipoteichoic acid synthesis (n=24), linked, N-acetylglucosamine substituted, EC 2.7.8.-
   Anteisoheptadecanoyllipoteichoic acid (n=24), linked, unsubstituted + 24 UDP-N-acetyl-alpha-D-glucosamine(2-) ⇌ Anteisoheptadecanoyllipoteichoic acid (n=24), linked, N-acetyl-D-glucosamine + 24 H+ + 24 UDP  (cytoplasm)
   Genes: GGC_RS01150

23. isotetradecanoyl-lipoteichoic acid synthesis (n=24), linked, N-acetylglucosamine substituted, EC 2.7.8.-
   Isotetradecanoyllipoteichoic acid (n=24), linked, unsubstituted + 24 UDP-N-acetyl-alpha-D-glucosamine(2-) ⇌ 24 H+ + Isotetradecanoyllipoteichoic acid (n=24), linked, N-acetyl-D-glucosamine + 24 UDP  (cytoplasm)
   Genes: GGC_RS01150

24. isopentadecanoyl-lipoteichoic acid synthesis (n=24), linked, N-acetylglucosamine substituted, EC 2.7.8.-
   Isopentadecanoyllipoteichoic acid (n=24), linked, unsubstituted + 24 UDP-N-acetyl-alpha-D-glucosamine(2-) ⇌ 24 H+ + Isopentadecanoyllipoteichoic acid (n=24), linked, N-acetyl-D-glucosamine + 24 UDP  (cytoplasm)
   Genes: GGC_RS01150

25. isohexadecanoyl-lipoteichoic acid synthesis (n=24), linked, N-acetylglucosamine substituted, EC 2.7.8.-
   Isohexadecanoyllipoteichoic acid (n=24), linked, unsubstituted + 24 UDP-N-acetyl-alpha-D-glucosamine(2-) ⇌ 24 H+ + Isohexadecanoyllipoteichoic acid (n=24), linked, N-acetyl-D-glucosamine + 24 UDP  (cytoplasm)
   Genes: GGC_RS01150

26. isoheptadecanoyl-lipoteichoic acid synthesis (n=24), linked, N-acetylglucosamine substituted, EC 2.7.8.-
   Isoheptadecanoyllipoteichoic acid (n=24), linked, unsubstituted + 24 UDP-N-acetyl-alpha-D-glucosamine(2-) ⇌ 24 H+ + Isoheptadecanoyllipoteichoic acid (n=24), linked, N-acetyl-D-glucosamine + 24 UDP  (cytoplasm)
   Genes: GGC_RS01150

27. UDP-N-acetylenolpyruvoylglucosamine reductase, EC 1.1.1.158
   H+ + NADPH + UDP-N-acetyl-3-O-(1-carboxyvinyl)-D-glucosamine → NADP+ + UDP-N-acetylmuramate  (cytoplasm)
   Genes: GGC_RS08370

28. UDP-N-acetylmuramoyl-L-alanine synthetase, EC 6.3.2.8
   L-alanine + ATP + UDP-N-acetylmuramate → ADP + H+ + phosphate + UDP-N-acetylmuramoyl-L-alanine  (cytoplasm)
   Genes: GGC_RS04990 or GGC_RS03105

29. UDP-N-acetylmuramoyl-L-alanyl-D-glutamate synthetase, EC 6.3.2.9
   ATP + D-Glutamate + UDP-N-acetylmuramoyl-L-alanine → ADP + H+ + phosphate + UDP-N-acetylmuramoyl-L-alanyl-D-glutamate  (cytoplasm)
   Genes: GGC_RS03090 or GGC_RS05005

30. UDP-N-acetylmuramoyl-L-alanyl-D-glutamyl-meso-2,6-diaminopimelate synthetase, EC 6.3.2.13
   meso-2,6-Diaminoheptanedioate + ATP + UDP-N-acetylmuramoyl-L-alanyl-D-glutamate → ADP + H+ + phosphate + UDP-N-acetylmuramoyl-L-alanyl-D-gamma-glutamyl-meso-2,6-diaminopimelate  (cytoplasm)
   Genes: GGC_RS05020 or GGC_RS03075

31. UDP-N-acetylmuramoyl-L-alanyl-D-glutamyl-meso-2,6-diaminopimeloyl-D-alanyl-D-alanine synthetase, EC 6.3.2.15
   D-Alanyl-D-alanine + ATP + UDP-N-acetylmuramoyl-L-alanyl-D-gamma-glutamyl-meso-2,6-diaminopimelate → ADP + H+ + phosphate + UDP-N-acetylmuramoyl-L-alanyl-D-glutamyl-meso-2,6-diaminopimeloyl-D-alanyl-D-alanine  (cytoplasm)

32. phospho-N-acetylmuramoyl-pentapeptide-transferase (meso-2,6-diaminopimelate), EC 2.7.8.13
   Undecaprenyl phosphate + UDP-N-acetylmuramoyl-L-alanyl-D-glutamyl-meso-2,6-diaminopimeloyl-D-alanyl-D-alanine → Undecaprenyl-diphospho-N-acetylmuramoyl-L-alanyl-D-glutamyl-meso-2,6-diaminopimeloyl-D-alanyl-D-alanine + UMP  (cytoplasm)
   Genes: GGC_RS03085 or GGC_RS05010

33. UDP-N-acetylglucosamine-N-acetylmuramyl-(pentapeptide)pyrophosphoryl-undecaprenol N-acetylglucosamine transferase, EC 2.4.1.227
   UDP-N-acetyl-alpha-D-glucosamine(2-) + Undecaprenyl-diphospho-N-acetylmuramoyl-L-alanyl-D-glutamyl-meso-2,6-diaminopimeloyl-D-alanyl-D-alanine → H+ + Undecaprenyl-diphospho-N-acetylmuramoyl-(N-acetylglucosamine)-L-ala-D-glu-meso-2,6-diaminopimeloyl-D-ala-D-ala + UDP  (cytoplasm)
   Genes: GGC_RS04995 or GGC_RS03100

34. glutamine synthetase (uaagmda), EC 6.3.1.2
   ATP + Ammonium + Undecaprenyl-diphospho-N-acetylmuramoyl-(N-acetylglucosamine)-L-ala-D-glu-meso-2,6-diaminopimeloyl-D-ala-D-ala → ADP + H+ + phosphate + Undecaprenyl-diphospho-N-acetylmuramoyl-(N-acetylglucosamine)-L-alanyl-D-glutaminyl-meso-2,6-diaminopimeloyl-D-alanyl-D-alanine  (cytoplasm)
   Genes: GGC_RS00930

35. Peptidoglycan subunit synthesis
   Peptidoglycan polymer (n-1 subunits) + H+ + Undecaprenyl-diphospho-N-acetylmuramoyl-(N-acetylglucosamine)-L-ala-D-glu-meso-2,6-diaminopimeloyl-D-ala-D-ala → Peptidoglycan polymer (n subunits) + CO2 + Undecaprenyl diphosphate  (cytoplasm)
   Genes: GGC_RS00480 or GGC_RS01125

36. undecaprenyl-diphosphatase, EC 3.6.1.27
   H2O + Undecaprenyl diphosphate → H+ + phosphate + Undecaprenyl phosphate  (cytoplasm)

37. UDP-N-acetylglucosamine:undecaprenylphosphate N-acetylglucosamine -1-phosphate transferase, EC 2.7.8.33
   UDP-N-acetyl-alpha-D-glucosamine(2-) + Undecaprenyl phosphate → UMP + Undecaprenyl diphospho N-acetyl-glucosamine  (cytoplasm)
   Genes: GGC_RS01150

38. phospho-N-acetylmuramoyl-pentapeptide-transferase (gamma-glutamate), EC 2.7.8.13
   UDP-N-acetylmuramoyl-L-alanyl-gamma-D-glutamyl-L-lysyl-D-alanyl-D-alanine + Undecaprenyl phosphate → Undecaprenyl-diphospho-N-acetylmuramoyl-L-alanyl-gamma-D-glutamyl-L-lysyl-D-alanyl-D-alanine + UMP  (cytoplasm)
   Genes: GGC_RS03085 or GGC_RS05010

39. UDP-N-acetylglucosamine-N-acetylmuramyl-(pentapeptide)pyrophosphoryl-undecaprenol N-acetylglucosamine transferase, EC 2.4.1.227
   Undecaprenyl-diphospho-N-acetylmuramoyl-L-alanyl-gamma-D-glutamyl-L-lysyl-D-alanyl-D-alanine + UDP-N-acetyl-alpha-D-glucosamine(2-) → H+ + Undecaprenyl-diphospho-N-acetylmuramoyl-(N-acetylglucosamine)-L-alanyl-gamma-D-glutamyl-L-lysyl-D-alanyl-D-alanine + UDP  (cytoplasm)
   Genes: GGC_RS03100 or GGC_RS04995

40. glutamine synthetase (uaaGgla), EC 6.3.1.2
   ATP + Ammonium + Undecaprenyl-diphospho-N-acetylmuramoyl-(N-acetylglucosamine)-L-alanyl-gamma-D-glutamyl-L-lysyl-D-alanyl-D-alanine → ADP + H+ + phosphate + Undecaprenyl-diphospho-N-acetylmuramoyl-(N-acetylglucosamine)-L-alanyl-D-isoglutaminyl-L-lysyl-D-alanyl-D-alanine  (cytoplasm)
   Genes: GGC_RS00930

41. Undecaprenyl diphosphate synthase, EC 2.5.1.31
   Farnesyl diphosphate + 8 Isopentenyl diphosphate → 8 Diphosphate + Undecaprenyl diphosphate  (cytoplasm)
   Genes: GGC_RS05910

42. URFGTT, EC 2.1.1.-
   2-Octaprenyl-6-methoxy-1,4-benzoquinone + S-Adenosyl-L-methionine → 2-Octaprenyl-3-methyl-6-methoxy-1,4-benzoquinone + S-Adenosyl-L-homocysteine + H+  (cytoplasm)
   Genes: 1028805.3.1828_13.peg